BIN_10 (joshamilton/Hamilton_acI_2017): Fatty acid biosynthesis
Organism: an organism or community that the file does not name
8 reactions and 3 genes.
The model file names no subsystems; reactions are grouped by the subsystem or pathway that their identifiers have in BiGG, VMH, KEGG or MetaCyc, so a group may be only a fragment of its pathway.

1. (3R)-3-Hydroxyoctanoyl-[acyl-carrier-protein]:NADP+ oxidoreductase (rxn05341_c), EC 1.1.1.100, 2.3.1.85, 2.3.1.86
   (R)-3-Hydroxyoctanoyl-[acyl-carrier protein] <-> 3-oxooctanoyl-acp  (cytosol)
   Genes: BIN_10_CDS_1707

2. (3R)-3-Hydroxytetradecanoyl-[acyl-carrier-protein]:NADP+ (rxn05342_c), EC 1.1.1.100, 2.3.1.85, 2.3.1.86
   HMA <-> 3-oxotetradecanoyl-acp  (cytosol)
   Genes: BIN_10_CDS_1707

3. (3R)-3-Hydroxyhexanoyl-[acyl-carrier-protein]:NADP+ oxidoreductase (rxn05337_c), EC 1.1.1.100, 2.3.1.85, 2.3.1.86
   D-3-Hydroxyhexanoyl-[acp] <-> 3-Oxohexanoyl-[acp]  (cytosol)
   Genes: BIN_10_CDS_1707

4. (3R)-3-Hydroxydodecanoyl-[acyl-carrier-protein]:NADP+ oxidoreductase (rxn05340_c), EC 1.1.1.100, 2.3.1.85, 2.3.1.86
   D-3-Hydroxydodecanoyl-[acp] <-> 3-oxododecanoyl-acp  (cytosol)
   Genes: BIN_10_CDS_1707

5. (3R)-3-Hydroxypalmitoyl-[acyl-carrier-protein]:NADP+ oxidoreductase (rxn05336_c), EC 1.1.1.100, 2.3.1.85, 2.3.1.86
   R-3-hydroxypalmitoyl-acyl-carrierprotein- <-> 3-oxohexadecanoyl-acp  (cytosol)
   Genes: BIN_10_CDS_1707

6. (3R)-3-Hydroxybutanoyl-[acyl-carrier protein]:NADP+ oxidoreductase (rxn05339_c), EC 1.1.1.100, 2.3.1.85, 2.3.1.86
   (R)-3-Hydroxybutanoyl-[acyl-carrier protein] <-> Acetoacetyl-ACP  (cytosol)
   Genes: BIN_10_CDS_1707

7. (3R)-3-Hydroxydecanoyl-[acyl-carrier-protein]:NADP+ oxidoreductase (rxn05338_c), EC 1.1.1.100, 2.3.1.85, 2.3.1.86
   (R)-3-Hydroxydecanoyl-[acyl-carrier protein] <-> 3-oxodecanoyl-acp  (cytosol)
   Genes: BIN_10_CDS_1707

8. Palmitate:CoA ligase (AMP-forming) (rxn00947_c), EC 6.2.1.3
   Palmitate -> Palmitoyl-CoA  (cytosol)
   Genes: BIN_10_CDS_1163 or BIN_10_CDS_1162